Pathway: Histidine metabolism - Pseudomonas sp. Y39-6
KEGG pathway psyq00340
Organism: Pseudomonas sp. Y39-6 (Prokaryotes > Bacteria > other Gammaproteobacteria > Pseudomonas)
Genes are placed on KEGG's reference pathway by orthology. The organism may not use every step.
Class: Metabolism > Amino acid metabolism

Histidine biosynthesis, PRPP => histidine (module M00026, complete in this genome):
1) 5-Phospho-alpha-D-ribose 1-diphosphate <=> 1-(5-Phospho-D-ribosyl)-ATP. 1-(5-Phospho-D-ribosyl)-ATP + Diphosphate <=> ATP + 5-Phospho-alpha-D-ribose 1-diphosphate (R01071, EC 2.4.2.17). Catalysed by ATP phosphoribosyltransferase: HXW90_05110; ATP phosphoribosyltransferase regulatory subunit: HXW90_02575.
2) 1-(5-Phospho-D-ribosyl)-ATP => Phosphoribosyl-AMP. 1-(5-Phospho-D-ribosyl)-ATP + H2O <=> Phosphoribosyl-AMP + Diphosphate (R04035, EC 3.6.1.31). Catalysed by phosphoribosyl-ATP pyrophosphohydrolase: HXW90_01915.
3) Phosphoribosyl-AMP => 5-(5-Phospho-D-ribosylaminoformimino)-1-(5-phosphoribosyl)-imidazole-4-carboxamide. Phosphoribosyl-AMP + H2O <=> 5-(5-Phospho-D-ribosylaminoformimino)-1-(5-phosphoribosyl)-imidazole-4-carboxamide (R04037, EC 3.5.4.19). Catalysed by phosphoribosyl-AMP cyclohydrolase: hisI (HXW90_01920).
4) 5-(5-Phospho-D-ribosylaminoformimino)-1-(5-phosphoribosyl)-imidazole-4-carboxamide <=> N-(5'-Phospho-D-1'-ribulosylformimino)-5-amino-1-(5''-phospho-D-ribosyl)-4-imidazolecarboxamide (R04640, EC 5.3.1.16). Catalysed by phosphoribosylformimino-5-aminoimidazole carboxamide ribotide isomerase: hisA (HXW90_01620).
5) N-(5'-Phospho-D-1'-ribulosylformimino)-5-amino-1-(5''-phospho-D-ribosyl)-4-imidazolecarboxamide => D-erythro-1-(Imidazol-4-yl)glycerol 3-phosphate. N-(5'-Phospho-D-1'-ribulosylformimino)-5-amino-1-(5''-phospho-D-ribosyl)-4-imidazolecarboxamide + L-Glutamine <=> D-erythro-1-(Imidazol-4-yl)glycerol 3-phosphate + 1-(5'-Phosphoribosyl)-5-amino-4-imidazolecarboxamide + L-Glutamate (R04558, EC 4.3.2.10). Catalysed by imidazole glycerol-phosphate synthase subunit HisF: hisF (HXW90_01625); imidazole glycerol-phosphate synthase subunit HisH: hisH (HXW90_01610).
6) D-erythro-1-(Imidazol-4-yl)glycerol 3-phosphate => 3-(Imidazol-4-yl)-2-oxopropyl phosphate. D-erythro-1-(Imidazol-4-yl)glycerol 3-phosphate <=> 3-(Imidazol-4-yl)-2-oxopropyl phosphate + H2O (R03457, EC 4.2.1.19). Catalysed by imidazoleglycerol-phosphate dehydratase: hisB (HXW90_01605).
7) 3-(Imidazol-4-yl)-2-oxopropyl phosphate <=> L-Histidinol phosphate. L-Histidinol phosphate + 2-Oxoglutarate <=> 3-(Imidazol-4-yl)-2-oxopropyl phosphate + L-Glutamate (R03243, EC 2.6.1.9). Catalysed by histidinol-phosphate aminotransferase: HXW90_05120, HXW90_08980, HXW90_26155.
8) L-Histidinol phosphate => L-Histidinol. L-Histidinol phosphate + H2O <=> L-Histidinol + Orthophosphate (R03013, EC 3.1.3.15). Catalysed by histidinol-phosphatase: HXW90_10220, HXW90_29740.
9) L-Histidinol => L-Histidinal. L-Histidinol + NAD+ <=> L-Histidinal + NADH + H+ (R03012, EC 1.1.1.23). Catalysed by histidinol dehydrogenase: hisD (HXW90_05115).
10) L-Histidinal => L-Histidine. L-Histidinal + H2O + NAD+ <=> L-Histidine + NADH + H+ (R01163, EC 1.1.1.23). Catalysed by histidinol dehydrogenase: hisD.

Histidine degradation, histidine => N-formiminoglutamate => glutamate (module M00045, complete in this genome):
1) L-Histidine => Urocanate. L-Histidine <=> Urocanate + Ammonia (R01168, EC 4.3.1.3). Catalysed by histidine ammonia-lyase: HXW90_01785, hutH (HXW90_01790), HXW90_02145.
2) Urocanate => 4-Imidazolone-5-propanoate. 4-Imidazolone-5-propanoate <=> Urocanate + H2O (R02914, EC 4.2.1.49). Catalysed by urocanate hydratase: hutU (HXW90_01760).
3) 4-Imidazolone-5-propanoate => N-Formimino-L-glutamate. 4-Imidazolone-5-propanoate + H2O <=> N-Formimino-L-glutamate (R02288, EC 3.5.2.7). Catalysed by imidazolonepropionase: HXW90_01795.
4) N-Formimino-L-glutamate => N-Formyl-L-glutamate. N-Formimino-L-glutamate + H2O <=> N-Formyl-L-glutamate + Ammonia (R02286, EC 3.5.3.13). Catalysed by formimidoylglutamate deiminase: HXW90_01745.
5) N-Formyl-L-glutamate => L-Glutamate. N-Formyl-L-glutamate + H2O <=> Formate + L-Glutamate (R00525, EC 3.5.1.68). Catalysed by N-formylglutamate deformylase: hutG (HXW90_01800).

Further reactions:
L-Glutamate + L-Cysteine => gamma-L-Glutamyl-L-cysteine. ATP + L-Glutamate + L-Cysteine <=> ADP + Orthophosphate + gamma-L-Glutamyl-L-cysteine (R00894, EC 6.3.2.2). Catalysed by glutamate---cysteine ligase: HXW90_01190.
Imidazole-4-acetaldehyde => Imidazole-4-acetate. Imidazole-4-acetaldehyde + NAD+ + H2O <=> Imidazole-4-acetate + NADH + H+ (R04065, EC 1.2.1.3). Catalysed by aldehyde dehydrogenase (NAD+): HXW90_10600, HXW90_11560, HXW90_12080.

Modules complete in this genome:
Histidine biosynthesis, PRPP => histidine (M00026)
Histidine degradation, histidine => N-formiminoglutamate => glutamate (M00045)
